Nucleotide interconversion in Limosilactobacillus vaginalis
Subsystem of Limosilactobacillus_vaginalis_MAG_02_testmultiplegenomes (TheMEMOLab/SalmonMicrobialGenomeAtlas_SMGA), a genome-scale metabolic model of Limosilactobacillus vaginalis. It holds 46 reactions and 22 genes.

reaction | equation | compartment | EC | gene rule | PMID
ADK1: Adenylate Kinase | AMP + ATP <-> 2 ADP | cytosol | 2.7.4.3 | - | -
ADK2: adenylate kinase (Inorganic triphosphate) | AMP + triphosphate(5-) <-> ADP + Diphosphate | cytosol | 2.7.4.3 | - | -
ADPRDP: ADPribose Diphosphatase | ADPribose + H2O -> AMP + 2 H+ + alpha-D-Ribose 5-phosphate | cytosol | 3.6.1.13 | Limosilactobacillus_vaginalis_MAG_02__testmultiplegenomes.RAST.CDS.1132 | -
AMPN: AMP nucleosidase | AMP + H2O -> Adenine + alpha-D-Ribose 5-phosphate | cytosol | 3.2.2.4 | - | -
ADD: adenine deaminase | Adenine + H2O + H+ -> Hypoxanthine + Ammonium | cytosol | 3.5.4.2 | Limosilactobacillus_vaginalis_MAG_02__testmultiplegenomes.RAST.CDS.239 | -
BPNT: 3, 5-Bisphosphate Nucleotidase | H2O + adenosine 3,5-bismonophosphate(4-) -> AMP + phosphate | cytosol | 3.1.3.7, 3.1.3.97 | - | -
CDPDPH: CDP diphosphohydrolase | CDP + H2O <-> CMP + H+ + phosphate | cytosol | - | - | -
CYTDH: Cytidine hydrolase | Cytidine + H2O -> cytosine + D-ribose | cytosol | 3.2.2.3, 3.2.2.8 | Limosilactobacillus_vaginalis_MAG_02__testmultiplegenomes.RAST.CDS.303 | -
DGK1: Deoxyguanylate Kinase (dGMP:ATP) | ATP + dGMP <-> ADP + dGDP | cytosol | 2.7.4.12, 2.7.4.13, 2.7.4.8 | Limosilactobacillus_vaginalis_MAG_02__testmultiplegenomes.RAST.CDS.1199 or Limosilactobacillus_vaginalis_MAG_02__testmultiplegenomes.RAST.CDS.557 | -
NDPK5: Nucleoside-Diphosphate Kinase (ATP:dGDP) | ATP + dGDP <-> ADP + dGTP | cytosol | 2.7.4.6 | Limosilactobacillus_vaginalis_MAG_02__testmultiplegenomes.RAST.CDS.877 | -
DURIK1: Deoxyuridine Kinase (ATP:Deoxyuridine) | ATP + Deoxyuridine -> ADP + dUMP + H+ | cytosol | 2.7.1.145, 2.7.1.21 | Limosilactobacillus_vaginalis_MAG_02__testmultiplegenomes.RAST.CDS.952 | -
URIDK3: ATP:dUMP Phosphotransferase | ATP + dUMP <-> ADP + dUDP | cytosol | - | Limosilactobacillus_vaginalis_MAG_02__testmultiplegenomes.RAST.CDS.1099 | -
NDPK6: Nucleoside-Diphosphate Kinase (ATP:dUDP) | ATP + dUDP <-> ADP + dUTP | cytosol | 2.7.4.6 | Limosilactobacillus_vaginalis_MAG_02__testmultiplegenomes.RAST.CDS.877 | -
NDPK1: Nucleoside-Diphosphate Kinase (ATP:GDP) | ATP + GDP <-> ADP + GTP | cytosol | 2.7.4.6 | Limosilactobacillus_vaginalis_MAG_02__testmultiplegenomes.RAST.CDS.877 | -
NDPK10: Nucleoside-Diphosphate Kinase (ATP:DIDP) | ATP + dIDP <-> ADP + dITP(4-) | cytosol | 2.7.4.6 | Limosilactobacillus_vaginalis_MAG_02__testmultiplegenomes.RAST.CDS.877 | -
NDPK2: Nucleoside-Diphosphate Kinase (ATP:UDP) | ATP + UDP <-> ADP + UTP | cytosol | 2.7.4.6 | Limosilactobacillus_vaginalis_MAG_02__testmultiplegenomes.RAST.CDS.877 | -
CTPS1: CTP Synthase (NH3) | ATP + Ammonium + UTP -> ADP + CTP + 2 H+ + phosphate | cytosol | 6.3.4.2 | Limosilactobacillus_vaginalis_MAG_02__testmultiplegenomes.RAST.CDS.1002 | -
NDPK3: Nucleoside-Diphosphate Kinase (ATP:CDP) | ATP + CDP <-> ADP + CTP | cytosol | 2.7.4.6 | Limosilactobacillus_vaginalis_MAG_02__testmultiplegenomes.RAST.CDS.877 | -
RNTR3: ribonucleoside-triphosphate reductase (CTP) | CTP + Reduced thioredoxin -> dCTP + H2O + Oxidized thioredoxin | cytosol | 1.17.4.2 | Limosilactobacillus_vaginalis_MAG_02__testmultiplegenomes.RAST.CDS.21 | -
NDPK7: Nucleoside-Diphosphate Kinase (ATP:dCDP) | ATP + dCDP <-> ADP + dCTP | cytosol | 2.7.4.6 | Limosilactobacillus_vaginalis_MAG_02__testmultiplegenomes.RAST.CDS.877 | -
RNTR4: ribonucleoside-triphosphate reductase (UTP) | Reduced thioredoxin + UTP -> dUTP + H2O + Oxidized thioredoxin | cytosol | 1.17.4.2 | Limosilactobacillus_vaginalis_MAG_02__testmultiplegenomes.RAST.CDS.21 | -
NDPK9: Nucleoside-Diphosphate Kinase (ATP:IDP) | ATP + IDP(3-) <-> ADP + ITP(3-) | cytosol | 2.7.4.6 | Limosilactobacillus_vaginalis_MAG_02__testmultiplegenomes.RAST.CDS.877 | -
NTD6: 5-Nucleotidase (dAMP) | dAMP(2-) + H2O -> 2-deoxyadenosine + phosphate | cytosol | 3.1.3.5, 3.1.3.89 | Limosilactobacillus_vaginalis_MAG_02__testmultiplegenomes.RAST.CDS.692 or Limosilactobacillus_vaginalis_MAG_02__testmultiplegenomes.RAST.CDS.905 | -
DADA: Deoxyadenosine Deaminase | 2-deoxyadenosine + H2O + H+ -> Deoxyinosine + Ammonium | cytosol | 3.5.4.4 | Limosilactobacillus_vaginalis_MAG_02__testmultiplegenomes.RAST.CDS.241 | -
NTD8: 5-Nucleotidase (dGMP) | dGMP + H2O -> Deoxyguanosine + phosphate | cytosol | 3.1.3.5, 3.1.3.89 | Limosilactobacillus_vaginalis_MAG_02__testmultiplegenomes.RAST.CDS.905 or Limosilactobacillus_vaginalis_MAG_02__testmultiplegenomes.RAST.CDS.692 | -
PPGPPDP: guanosine-3,5-bis(diphosphate) 3-diphosphatase | H2O + Guanosine 3,5-bis(diphosphate) -> GDP + Diphosphate | cytosol | 3.1.7.2 | Limosilactobacillus_vaginalis_MAG_02__testmultiplegenomes.RAST.CDS.41 | -
RNDR1: Ribonucleoside-Diphosphate Reductase (ADP) | ADP + Reduced thioredoxin -> dADP + H2O + Oxidized thioredoxin | cytosol | 1.17.4.1 | Limosilactobacillus_vaginalis_MAG_02__testmultiplegenomes.RAST.CDS.242 and Limosilactobacillus_vaginalis_MAG_02__testmultiplegenomes.RAST.CDS.243 | -
GK2: guanylate kinase (GMPdATP) | dATP + GMP <-> dADP + GDP | cytosol | 2.7.4.8 | Limosilactobacillus_vaginalis_MAG_02__testmultiplegenomes.RAST.CDS.557 or Limosilactobacillus_vaginalis_MAG_02__testmultiplegenomes.RAST.CDS.1199 | -
NDPK8: Nucleoside-Diphosphate Kinase (ATP:dADP) | ATP + dADP <-> ADP + dATP | cytosol | 2.7.4.6 | Limosilactobacillus_vaginalis_MAG_02__testmultiplegenomes.RAST.CDS.877 | -
RNDR2: Ribonucleoside-Diphosphate Reductase (GDP) | GDP + Reduced thioredoxin -> dGDP + H2O + Oxidized thioredoxin | cytosol | 1.17.4.1 | Limosilactobacillus_vaginalis_MAG_02__testmultiplegenomes.RAST.CDS.242 and Limosilactobacillus_vaginalis_MAG_02__testmultiplegenomes.RAST.CDS.243 | -
RNDR3: Ribonucleoside-Diphosphate Reductase (CDP) | CDP + Reduced thioredoxin -> dCDP + H2O + Oxidized thioredoxin | cytosol | 1.17.4.1 | Limosilactobacillus_vaginalis_MAG_02__testmultiplegenomes.RAST.CDS.243 and Limosilactobacillus_vaginalis_MAG_02__testmultiplegenomes.RAST.CDS.242 | -
RNDR4: Ribonucleoside-Diphosphate Reductase (UDP) | Reduced thioredoxin + UDP -> dUDP + H2O + Oxidized thioredoxin | cytosol | 1.17.4.1 | Limosilactobacillus_vaginalis_MAG_02__testmultiplegenomes.RAST.CDS.243 and Limosilactobacillus_vaginalis_MAG_02__testmultiplegenomes.RAST.CDS.242 | -
RNTR1: ribonucleoside-triphosphate reductase (ATP) | ATP + Reduced thioredoxin -> dATP + H2O + Oxidized thioredoxin | cytosol | 1.17.4.2 | Limosilactobacillus_vaginalis_MAG_02__testmultiplegenomes.RAST.CDS.21 | -
RNTR2: ribonucleoside-triphosphate reductase (GTP) | GTP + Reduced thioredoxin -> dGTP + H2O + Oxidized thioredoxin | cytosol | 1.17.4.2 | Limosilactobacillus_vaginalis_MAG_02__testmultiplegenomes.RAST.CDS.21 | -
TMDK1: Thymidine Kinase (ATP:Thymidine) | ATP + Thymidine -> ADP + dTMP + H+ | cytosol | 2.7.1.145, 2.7.1.21 | Limosilactobacillus_vaginalis_MAG_02__testmultiplegenomes.RAST.CDS.952 | -
DTMPK: DTMP Kinase | ATP + dTMP -> ADP + dTDP | cytosol | 2.7.4.12, 2.7.4.13, 2.7.4.9 | Limosilactobacillus_vaginalis_MAG_02__testmultiplegenomes.RAST.CDS.1099 | -
NDPK4: Nucleoside-Diphosphate Kinase (ATP:dTDP) | ATP + dTDP <-> ADP + dTTP | cytosol | 2.7.4.6 | Limosilactobacillus_vaginalis_MAG_02__testmultiplegenomes.RAST.CDS.877 | -
UMPK: UMP Kinase | ATP + UMP <-> ADP + UDP | cytosol | 2.7.4.14, 2.7.4.22, 2.7.4.4 | Limosilactobacillus_vaginalis_MAG_02__testmultiplegenomes.RAST.CDS.502 | -
URIH: Uridine hydrolase | H2O + Uridine -> D-ribose + uracil | cytosol | 3.2.2.3 | Limosilactobacillus_vaginalis_MAG_02__testmultiplegenomes.RAST.CDS.303 | -
ADSS: Adenylosuccinate Synthase | L-aspartate + GTP + IMP -> N6-(1,2-Dicarboxyethyl)-AMP + GDP + 2 H+ + phosphate | cytosol | 6.3.4.4 | Limosilactobacillus_vaginalis_MAG_02__testmultiplegenomes.RAST.CDS.1020 | -
GK1: Guanylate Kinase (GMP:ATP) | ATP + GMP <-> ADP + GDP | cytosol | 2.7.4.8 | Limosilactobacillus_vaginalis_MAG_02__testmultiplegenomes.RAST.CDS.1199 or Limosilactobacillus_vaginalis_MAG_02__testmultiplegenomes.RAST.CDS.557 | -
GMPR: GMP Reductase | GMP + 2 H+ + NADPH -> IMP + NADP+ + Ammonium | cytosol | 1.7.1.7 | Limosilactobacillus_vaginalis_MAG_02__testmultiplegenomes.RAST.CDS.1019 | -
IMPD: IMP Dehydrogenase | H2O + IMP + NAD+ -> H+ + NADH + Xanthosine 5-phosphate | cytosol | 1.1.1.205 | Limosilactobacillus_vaginalis_MAG_02__testmultiplegenomes.RAST.CDS.77 or Limosilactobacillus_vaginalis_MAG_02__testmultiplegenomes.RAST.CDS.1182 | -
GMPS2: GMP Synthase | ATP + L-glutamine + H2O + Xanthosine 5-phosphate -> AMP + L-glutamate + GMP + 2 H+ + Diphosphate | cytosol | 6.3.5.2 | Limosilactobacillus_vaginalis_MAG_02__testmultiplegenomes.RAST.CDS.477 or Limosilactobacillus_vaginalis_MAG_02__testmultiplegenomes.RAST.CDS.477 | -
NTD9: 5-Nucleotidase (GMP) | GMP + H2O -> Guanosine + phosphate | cytosol | 3.1.3.5 | Limosilactobacillus_vaginalis_MAG_02__testmultiplegenomes.RAST.CDS.692 or Limosilactobacillus_vaginalis_MAG_02__testmultiplegenomes.RAST.CDS.905 | -
NTD10: 5-Nucleotidase (XMP) | H2O + Xanthosine 5-phosphate -> phosphate + xanthosine | cytosol | 3.1.3.5 | Limosilactobacillus_vaginalis_MAG_02__testmultiplegenomes.RAST.CDS.692 or Limosilactobacillus_vaginalis_MAG_02__testmultiplegenomes.RAST.CDS.905 | -